A KEGG organism pathway
Organism: Brucella abortus NCTC 10505 (Prokaryotes > Bacteria > Alphaproteobacteria > Brucella) (part 2 of 2)
The steps and any description are KEGG's general ones. This genome's genes are matched to them by orthology.

Further reactions:
Succinate semialdehyde <=> Succinate. Succinate semialdehyde + NAD+ + H2O <=> Succinate + NADH + H+ (R00713, EC 1.2.1.16). Catalysed by succinate-semialdehyde dehydrogenase / glutarate-semialdehyde dehydrogenase: DO78_1516, DO78_2276, DO78_2893.
Succinate semialdehyde <=> Succinate. Succinate semialdehyde + NADP+ + H2O <=> Succinate + NADPH + H+ (R00714, EC 1.2.1.16, 1.2.1.79). Catalysed by succinate-semialdehyde dehydrogenase / glutarate-semialdehyde dehydrogenase: DO78_1516, DO78_2276, DO78_2893.
(S)-3-Hydroxybutanoyl-CoA <=> Acetoacetyl-CoA. (S)-3-Hydroxybutanoyl-CoA + NADP+ <=> Acetoacetyl-CoA + NADPH + H+ (R01976, EC 1.1.1.157). Catalysed by 3-hydroxybutyryl-CoA dehydrogenase: DO78_1809, DO78_2135, DO78_2904.
Adipyl-CoA <=> 5-Carboxy-2-pentenoyl-CoA. Adipyl-CoA + FAD <=> 5-Carboxy-2-pentenoyl-CoA + FADH2 (R06943, EC 1.3.99.-). Catalysed by acyl-CoA dehydrogenase: DO78_2133, DO78_2906.
L-Glutamate <=> L-Glutamine. 2 L-Glutamate + NADP+ <=> L-Glutamine + 2-Oxoglutarate + NADPH + H+ (R00114, EC 1.4.1.13). Catalysed by glutamate synthase (NADPH) large chain: DO78_3076; glutamate synthase (NADPH) small chain: gltD.
L-Glutamate <=> 2-Oxoglutarate. L-Glutamate + NAD+ + H2O <=> 2-Oxoglutarate + Ammonia + NADH + H+ (R00243, EC 1.4.1.2). Catalysed by glutamate dehydrogenase: DO78_1671.
2-Oxoglutarate <=> Succinyl-CoA. 2-Oxoglutarate + CoA + NAD+ <=> Succinyl-CoA + CO2 + NADH + H+ (R08549, EC 1.2.1.105). Catalysed by 2-oxoglutarate dehydrogenase E1 component: sucA (DO78_1771); dihydrolipoyl dehydrogenase: lpdA; 2-oxoglutarate dehydrogenase E2 component (dihydrolipoamide succinyltransferase): sucB (DO78_1770).
L-Glutamate <=> 4-Aminobutanoate. L-Glutamate <=> 4-Aminobutanoate + CO2 (R00261, EC 4.1.1.15). Catalysed by glutamate decarboxylase: DO78_2237.
4-Aminobutanoate <=> Succinate semialdehyde. 4-Aminobutanoate + Pyruvate <=> Succinate semialdehyde + L-Alanine (R10178, EC 2.6.1.96). Catalysed by 4-aminobutyrate---pyruvate transaminase: DO78_117.
L-Glutamate <=> L-Glutamyl-tRNA(Glu). tRNA(Glu) + L-Glutamate + ATP <=> L-Glutamyl-tRNA(Glu) + Diphosphate + AMP (R05578, EC 6.1.1.17). Catalysed by glutamyl-tRNA synthetase: gltX (DO78_1056), gltX (DO78_927).
(S)-4-Amino-5-oxopentanoate <=> 5-Aminolevulinate. 5-Aminolevulinate <=> (S)-4-Amino-5-oxopentanoate (R02272, EC 5.4.3.8). Catalysed by glutamate-1-semialdehyde 2,1-aminomutase: DO78_2926.
5-Aminolevulinate <=> Porphobilinogen. 2 5-Aminolevulinate <=> Porphobilinogen + 2 H2O (R00036, EC 4.2.1.24). Catalysed by porphobilinogen synthase: hemB (DO78_682).
Porphobilinogen <=> Hydroxymethylbilane. 4 Porphobilinogen + H2O <=> Hydroxymethylbilane + 4 Ammonia (R00084, EC 2.5.1.61). Catalysed by hydroxymethylbilane synthase: hemC (DO78_1735).
Hydroxymethylbilane <=> Uroporphyrinogen III. Hydroxymethylbilane <=> Uroporphyrinogen III + H2O (R03165, EC 4.2.1.75). Catalysed by uroporphyrinogen-III synthase: DO78_1734.
Uroporphyrinogen III <=> Precorrin 2. 2 S-Adenosyl-L-methionine + Uroporphyrinogen III <=> 2 S-Adenosyl-L-homocysteine + Precorrin 2 (R03194, EC 2.1.1.107). Catalysed by uroporphyrin-III C-methyltransferase / precorrin-2 dehydrogenase / sirohydrochlorin ferrochelatase: cobA (DO78_106); uroporphyrin-III C-methyltransferase: cobA (DO78_1197).
Precorrin 2 <=> Sirohydrochlorin. Precorrin 2 + NAD+ <=> Sirohydrochlorin + NADH + H+ (R03947, EC 1.3.1.76). Catalysed by uroporphyrin-III C-methyltransferase / precorrin-2 dehydrogenase / sirohydrochlorin ferrochelatase: cobA.
Isocitrate <=> Glyoxylate. Isocitrate <=> Succinate + Glyoxylate (R00479, EC 4.1.3.1). Catalysed by isocitrate/methylisocitrate lyase: aceA (DO78_1486).
3-Phospho-D-glycerate <=> 3-Phosphonooxypyruvate. 3-Phospho-D-glycerate + NAD+ <=> 3-Phosphonooxypyruvate + NADH + H+ (R01513, EC 1.1.1.95). Catalysed by D-3-phosphoglycerate dehydrogenase / 2-oxoglutarate reductase: serA (DO78_1556), DO78_2309.
Glycerone phosphate <=> Methylglyoxal. Glycerone phosphate <=> Methylglyoxal + Orthophosphate (R01016, EC 4.2.3.3). Catalysed by methylglyoxal synthase: mgsA (DO78_2867).
D-Fructose 6-phosphate <=> D-Erythrose 4-phosphate. D-Fructose 6-phosphate + Orthophosphate <=> Acetyl phosphate + D-Erythrose 4-phosphate + H2O (R00761, EC 4.1.2.22). Catalysed by xylulose-5-phosphate/fructose-6-phosphate phosphoketolase: DO78_2262.
D-Ribose 5-phosphate <=> 5-Phospho-alpha-D-ribose 1-diphosphate. ATP + D-Ribose 5-phosphate <=> AMP + 5-Phospho-alpha-D-ribose 1-diphosphate (R01049, EC 2.7.6.1). Catalysed by ribose-phosphate pyrophosphokinase: prs (DO78_1410).
D-Lysine <=> 6-Amino-2-oxohexanoate. D-Lysine + 2-Oxo acid <=> 6-Amino-2-oxohexanoate + D-Amino acid (R02851, EC 2.6.1.21). Catalysed by D-alanine transaminase: DO78_2757.
L-Serine <=> O-Acetyl-L-serine. L-Serine + Acetyl-CoA <=> O-Acetyl-L-serine + CoA (R00586, EC 2.3.1.30). Catalysed by serine O-acetyltransferase: cysE (DO78_1164).
Hydrogen sulfide + O-Acetyl-L-serine <=> Acetate + L-Cysteine. O-Acetyl-L-serine + Hydrogen sulfide <=> L-Cysteine + Acetate (R00897, EC 2.5.1.47). Catalysed by cysteine synthase: cysK (DO78_1808), DO78_962.
L-Serine <=> 5,10-Methylenetetrahydromethanopterin. L-Serine + 5,6,7,8-Tetrahydromethanopterin <=> 5,10-Methylenetetrahydromethanopterin + Glycine + H2O (R09099, EC 2.1.2.1). Catalysed by glycine hydroxymethyltransferase: DO78_687.
2-Phospho-D-glycerate <=> 3-Phospho-D-glycerate (R01518, EC 5.4.2.11). Catalysed by 2,3-bisphosphoglycerate-dependent phosphoglycerate mutase: gpm1 (DO78_2871).
alpha-D-Glucose 6-phosphate <=> beta-D-Fructose 6-phosphate (R02740, EC 5.3.1.9). Catalysed by glucose-6-phosphate isomerase: DO78_243.
3-Fumarylpyruvate <=> Fumarate + Pyruvate. 3-Fumarylpyruvate + H2O <=> Fumarate + Pyruvate (R01085, EC 3.7.1.20). Catalysed by fumarylpyruvate hydrolase: DO78_2078.
4-Hydroxybenzoate <=> Phenol. 4-Hydroxybenzoate <=> Phenol + CO2 (R01238, EC 4.1.1.61). Catalysed by flavin prenyltransferase: DO78_2197.
3,4-Dihydroxybenzoate <=> 3-Carboxy-cis,cis-muconate. 3,4-Dihydroxybenzoate + Oxygen <=> 3-Carboxy-cis,cis-muconate (R01631, EC 1.13.11.3). Catalysed by protocatechuate 3,4-dioxygenase, alpha subunit: pcaG (DO78_2488); protocatechuate 3,4-dioxygenase, beta subunit: pcaH (DO78_2487).
4-Hydroxybenzoate <=> 3,4-Dihydroxybenzoate. 4-Hydroxybenzoate + Oxygen + NADPH + H+ <=> 3,4-Dihydroxybenzoate + NADP+ + H2O (R01298, EC 1.14.13.2). Catalysed by p-hydroxybenzoate 3-monooxygenase: pobA (DO78_2482).
2,3-Dihydroxytoluene <=> 2-Hydroxy-6-keto-2,4-heptadienoate. 2,3-Dihydroxytoluene + Oxygen <=> 2-Hydroxy-6-keto-2,4-heptadienoate (R04089, EC 1.13.11.2). Catalysed by catechol 2,3-dioxygenase: DO78_765.
S-(Hydroxymethyl)glutathione <=> S-Formylglutathione. S-(Hydroxymethyl)glutathione + NAD+ <=> S-Formylglutathione + NADH + H+ (R06983, EC 1.1.1.284). Catalysed by S-(hydroxymethyl)glutathione dehydrogenase / alcohol dehydrogenase: DO78_58.
S-Formylglutathione <=> Formate. S-Formylglutathione + H2O <=> Formate + Glutathione (R00527, EC 3.1.2.12). Catalysed by S-formylglutathione hydrolase: fghA (DO78_54).
2-Dehydro-3-deoxy-D-gluconate <=> (4S)-4,6-Dihydroxy-2,5-dioxohexanoate. 2-Dehydro-3-deoxy-D-gluconate + NAD+ <=> (4S)-4,6-Dihydroxy-2,5-dioxohexanoate + NADH + H+ (R01542, EC 1.1.1.127). Catalysed by 2-dehydro-3-deoxy-D-gluconate 5-dehydrogenase: DO78_2800.
L-Aspartate 4-semialdehyde <=> (2S,4S)-4-Hydroxy-2,3,4,5-tetrahydrodipicolinate. L-Aspartate 4-semialdehyde + Pyruvate <=> (2S,4S)-4-Hydroxy-2,3,4,5-tetrahydrodipicolinate + H2O (R10147, EC 4.3.3.7). Catalysed by 4-hydroxy-tetrahydrodipicolinate synthase: DO78_2283, dapA (DO78_574).
2-Oxohept-3-enedioate <=> 2,4-Dihydroxyhept-2-enedioate. 2-Oxohept-3-enedioate + H2O <=> 2,4-Dihydroxyhept-2-enedioate (R04132, EC 4.2.1.-). Catalysed by 2-oxo-hept-3-ene-1,7-dioate hydratase: DO78_2980.
3-Hydroxypimeloyl-CoA <=> 3-Oxopimeloyl-CoA. 3-Hydroxypimeloyl-CoA + NAD+ <=> 3-Oxopimeloyl-CoA + NADH + H+ (R05305, EC 1.1.1.35). Catalysed by 3-hydroxyacyl-CoA dehydrogenase / enoyl-CoA hydratase / 3-hydroxybutyryl-CoA epimerase: DO78_2624.
Xanthine <=> Urate. Xanthine + NAD+ + H2O <=> Urate + NADH + H+ (R02103, EC 1.17.1.4). Catalysed by xanthine dehydrogenase small subunit: xdhA (DO78_301); xanthine dehydrogenase large subunit: xdhB (DO78_302).
5-Hydroxyisourate <=> 5-Hydroxy-2-oxo-4-ureido-2,5-dihydro-1H-imidazole-5-carboxylate. 5-Hydroxyisourate + H2O <=> 5-Hydroxy-2-oxo-4-ureido-2,5-dihydro-1H-imidazole-5-carboxylate (R06601, EC 3.5.2.17). Catalysed by 5-hydroxyisourate hydrolase: uraH (DO78_445).
(S)-Allantoin <=> Allantoate. (S)-Allantoin + H2O <=> Allantoate (R02425, EC 3.5.2.5). Catalysed by allantoinase: uraD (DO78_299).
Urea <=> HCO3- + Ammonia. Urea + 2 H2O <=> HCO3- + 2 Ammonia (R13420, EC 3.5.1.5). Catalysed by urease subunit alpha: ureC (DO78_1253), ureC (DO78_227); urease subunit beta: ureB (DO78_1252), ureB1 (DO78_226); urease subunit gamma: ureA (DO78_1251), ureA1 (DO78_224).
Ammonia <=> L-Glutamine. ATP + L-Glutamate + Ammonia <=> ADP + Orthophosphate + L-Glutamine (R00253, EC 6.3.1.2). Catalysed by glutamine synthetase: DO78_2567, DO78_2598, glnA (DO78_915).
(S)-Ureidoglycine <=> (S)-Ureidoglycolate. (S)-Ureidoglycine + H2O <=> (S)-Ureidoglycolate + Ammonia (R05554, EC 3.5.3.26). Catalysed by (S)-ureidoglycine aminohydrolase: DO78_298.
Acrylic acid <=> Acrylamide. Acrylic acid + Ammonia <=> Acrylamide + H2O (R05551, EC 3.5.1.4). Catalysed by amidase: DO78_2920, DO78_3119.
3'-Phosphoadenylyl sulfate <=> Adenylyl sulfate. 3'-Phosphoadenylyl sulfate + H2O <=> Adenylyl sulfate + Orthophosphate (R00508, EC 3.1.3.7). Catalysed by 3'(2'), 5'-bisphosphate nucleotidase: cysQ (DO78_121).
O-Succinyl-L-homoserine + Hydrogen sulfide <=> L-Homocysteine + Succinate (R01288, EC 2.5.1.-). Catalysed by O-succinylhomoserine sulfhydrylase: metZ (DO78_261).
3-Oxoadipate <=> 3-Oxoadipyl-CoA. Succinyl-CoA + 3-Oxoadipate <=> Succinate + 3-Oxoadipyl-CoA (R02990, EC 2.8.3.6). Catalysed by 3-oxoadipate CoA-transferase, alpha subunit: DO78_2479; 3-oxoadipate CoA-transferase, beta subunit: DO78_2478.
Thiosulfate <=> Sulfite. Thiosulfate + Cyanide ion <=> Sulfite + Thiocyanate (R01931, EC 2.8.1.1). Catalysed by thiosulfate/3-mercaptopyruvate sulfurtransferase: DO78_964.
D-Glucose 1-phosphate <=> UDP-glucose. UTP + D-Glucose 1-phosphate <=> Diphosphate + UDP-glucose (R00289, EC 2.7.7.9). Catalysed by UTP--glucose-1-phosphate uridylyltransferase: galU (DO78_3094).
UDP-glucose <=> UDP-glucuronate. UDP-glucose + H2O + 2 NAD+ <=> UDP-glucuronate + 2 NADH + 2 H+ (R00286, EC 1.1.1.22). Catalysed by UDPglucose 6-dehydrogenase: DO78_2391.
O-Phospho-L-serine <=> L-Serine. O-Phospho-L-serine + H2O <=> L-Serine + Orthophosphate (R00582, EC 3.1.3.3). Catalysed by phosphoserine phosphatase: serB (DO78_1282).
Ethanol <=> Acetaldehyde. Ethanol + NAD+ <=> Acetaldehyde + NADH + H+ (R00754, EC 1.1.1.1). Catalysed by alcohol dehydrogenase: DO78_2568, DO78_769; S-(hydroxymethyl)glutathione dehydrogenase / alcohol dehydrogenase: DO78_58; alcohol dehydrogenase, propanol-preferring: DO78_130, DO78_974.
D-Fructose 1-phosphate <=> Glycerone phosphate. D-Fructose 1-phosphate <=> Glycerone phosphate + D-Glyceraldehyde (R02568, EC 4.1.2.13). Catalysed by fructose-bisphosphate aldolase, class II: fba.
alpha-D-Glucose <=> beta-D-Glucose (R01602, EC 5.1.3.3). Catalysed by aldose 1-epimerase: galm (DO78_775).
beta-D-Glucose <=> beta-D-Glucose 6-phosphate. ATP + beta-D-Glucose <=> ADP + beta-D-Glucose 6-phosphate (R01600, EC 2.7.1.2). Catalysed by glucokinase: glk (DO78_2868).
alpha-D-Glucose <=> alpha-D-Glucose 6-phosphate. ATP + alpha-D-Glucose <=> ADP + alpha-D-Glucose 6-phosphate (R01786, EC 2.7.1.2). Catalysed by glucokinase: glk.
D-Glucose 1-phosphate <=> alpha-D-Glucose 6-phosphate (R00959, EC 5.4.2.2). Catalysed by phosphoglucomutase: pgm (DO78_2074).
Butanoyl-CoA <=> Crotonoyl-CoA. Butanoyl-CoA + FAD <=> FADH2 + Crotonoyl-CoA (R01175, EC 1.3.8.1). Catalysed by butyryl-CoA dehydrogenase: DO78_2302.
myo-Inositol <=> 2,4,6/3,5-Pentahydroxycyclohexanone. myo-Inositol + NAD+ <=> 2,4,6/3,5-Pentahydroxycyclohexanone + NADH + H+ (R01183, EC 1.1.1.18). Catalysed by myo-inositol 2-dehydrogenase / D-chiro-inositol 1-dehydrogenase: idhA (DO78_2548).
2,4,6/3,5-Pentahydroxycyclohexanone <=> 3D-3,5/4-Trihydroxycyclohexane-1,2-dione. 2,4,6/3,5-Pentahydroxycyclohexanone <=> 3D-3,5/4-Trihydroxycyclohexane-1,2-dione + H2O (R02782, EC 4.2.1.44). Catalysed by inosose dehydratase: DO78_2552.
3D-3,5/4-Trihydroxycyclohexane-1,2-dione <=> 5-Deoxy-D-glucuronate. 3D-3,5/4-Trihydroxycyclohexane-1,2-dione + H2O <=> 5-Deoxy-D-glucuronate (R08603, EC 3.7.1.22). Catalysed by 3D-(3,5/4)-trihydroxycyclohexane-1,2-dione acylhydrolase (decyclizing): DO78_2551.
5-Deoxy-D-glucuronate <=> 2-Deoxy-5-keto-D-gluconic acid (R08503, EC 5.3.1.30). Catalysed by 5-deoxy-glucuronate isomerase: DO78_2553.
2-Deoxy-5-keto-D-gluconic acid <=> 2-Deoxy-5-keto-D-gluconic acid 6-phosphate. 2-Deoxy-5-keto-D-gluconic acid + ATP <=> 2-Deoxy-5-keto-D-gluconic acid 6-phosphate + ADP (R05661, EC 2.7.1.92). Catalysed by 5-dehydro-2-deoxygluconokinase: DO78_2550.
D-Glucuronate <=> D-Fructuronate (R01482, EC 5.3.1.12). Catalysed by glucuronate isomerase: DO78_2642, uxaC.
Pyridoxamine <=> Pyridoxal. Pyridoxamine + H2O + Oxygen <=> Pyridoxal + Ammonia + Hydrogen peroxide (R01710, EC 1.4.3.5). Catalysed by pyridoxamine 5'-phosphate oxidase: pdxH (DO78_360).
Pyridoxine <=> Pyridoxal. Pyridoxine + Oxygen <=> Pyridoxal + Hydrogen peroxide (R01711, EC 1.4.3.5). Catalysed by pyridoxamine 5'-phosphate oxidase: pdxH.
L-Homoserine <=> O-Phospho-L-homoserine. ATP + L-Homoserine <=> ADP + O-Phospho-L-homoserine (R01771, EC 2.7.1.39). Catalysed by homoserine kinase type II: thrB (DO78_415).
O-Phospho-L-homoserine <=> L-Threonine. O-Phospho-L-homoserine + H2O <=> L-Threonine + Orthophosphate (R01466, EC 4.2.3.1). Catalysed by threonine synthase: thrC (DO78_423).
L-Threonine <=> Glycine. L-Threonine <=> Glycine + Acetaldehyde (R00751, EC 4.1.2.48). Catalysed by threonine aldolase: psald (DO78_3075).
L-Homoserine <=> L-Aspartate 4-semialdehyde. L-Homoserine + NAD+ <=> L-Aspartate 4-semialdehyde + NADH + H+ (R01773, EC 1.1.1.3). Catalysed by homoserine dehydrogenase: DO78_1174.
L-Homoserine <=> L-Aspartate 4-semialdehyde. L-Homoserine + NADP+ <=> L-Aspartate 4-semialdehyde + NADPH + H+ (R01775, EC 1.1.1.3). Catalysed by homoserine dehydrogenase: DO78_1174.
L-Homoserine <=> O-Succinyl-L-homoserine. Succinyl-CoA + L-Homoserine <=> CoA + O-Succinyl-L-homoserine (R01777, EC 2.3.1.46). Catalysed by homoserine O-succinyltransferase/O-acetyltransferase: metA (DO78_2340).
D-Mannonate <=> D-Fructuronate. D-Mannonate + NAD+ <=> D-Fructuronate + NADH + H+ (R02454, EC 1.1.1.57). Catalysed by fructuronate reductase: DO78_2641.
N-Succinyl-LL-2,6-diaminoheptanedioate <=> LL-2,6-Diaminoheptanedioate. N-Succinyl-LL-2,6-diaminoheptanedioate + H2O <=> Succinate + LL-2,6-Diaminoheptanedioate (R02734, EC 3.5.1.18). Catalysed by succinyl-diaminopimelate desuccinylase: dapE (DO78_2852).
LL-2,6-Diaminoheptanedioate <=> meso-2,6-Diaminoheptanedioate (R02735, EC 5.1.1.7). Catalysed by diaminopimelate epimerase: dapF (DO78_1777).
meso-2,6-Diaminoheptanedioate <=> L-Lysine. meso-2,6-Diaminoheptanedioate <=> L-Lysine + CO2 (R00451, EC 4.1.1.20). Catalysed by diaminopimelate decarboxylase: lysA (DO78_1823).
4-Hydroxy-3-methoxy-benzaldehyde <=> Vanillate. 4-Hydroxy-3-methoxy-benzaldehyde + NAD+ + H2O <=> Vanillate + NADH + H+ (R05699, EC 1.2.1.67). Catalysed by vanillin dehydrogenase: DO78_319.
L-Fuculose 1-phosphate <=> (S)-Lactaldehyde + Glycerone phosphate. L-Fuculose 1-phosphate <=> Glycerone phosphate + (S)-Lactaldehyde (R02262, EC 4.1.2.17). Catalysed by L-fuculose-phosphate aldolase: DO78_2928.
2-Carboxy-2,5-dihydro-5-oxofuran-2-acetate <=> 3-Carboxy-cis,cis-muconate (R03307, EC 5.5.1.2). Catalysed by 3-carboxy-cis,cis-muconate cycloisomerase: pcaB (DO78_2489).
2-Carboxy-2,5-dihydro-5-oxofuran-2-acetate <=> 2-Oxo-2,3-dihydrofuran-5-acetate. 2-Carboxy-2,5-dihydro-5-oxofuran-2-acetate <=> 2-Oxo-2,3-dihydrofuran-5-acetate + CO2 (R03470, EC 4.1.1.44). Catalysed by 4-carboxymuconolactone decarboxylase: pcaC (DO78_2485).
3-Hydroxy-3-(4-methylpent-3-en-1-yl)glutaryl-CoA <=> 7-Methyl-3-oxo-6-octenoyl-CoA. 3-Hydroxy-3-(4-methylpent-3-en-1-yl)glutaryl-CoA <=> 7-Methyl-3-oxo-6-octenoyl-CoA + Acetate (R08090, EC 4.1.3.4). Catalysed by hydroxymethylglutaryl-CoA lyase: DO78_2033.
(2E)-5-Methylhexa-2,4-dienoyl-CoA <=> 3-Hydroxy-5-methylhex-4-enoyl-CoA. (2E)-5-Methylhexa-2,4-dienoyl-CoA + H2O <=> 3-Hydroxy-5-methylhex-4-enoyl-CoA (R08093, EC 4.2.1.17). Catalysed by enoyl-CoA hydratase: DO78_2018, DO78_2905; 3-hydroxyacyl-CoA dehydrogenase / enoyl-CoA hydratase / 3-hydroxybutyryl-CoA epimerase: DO78_2624.
3-Hydroxy-5-methylhex-4-enoyl-CoA <=> 5-Methyl-3-oxo-4-hexenoyl-CoA. 3-Hydroxy-5-methylhex-4-enoyl-CoA + NAD+ <=> 5-Methyl-3-oxo-4-hexenoyl-CoA + NADH + H+ (R08094, EC 1.1.1.35). Catalysed by 3-hydroxyacyl-CoA dehydrogenase / enoyl-CoA hydratase / 3-hydroxybutyryl-CoA epimerase: DO78_2624.
O-Phospho-L-serine <=> 3-Phosphonooxypyruvate. O-Phospho-L-serine + 2-Oxoglutarate <=> 3-Phosphonooxypyruvate + L-Glutamate (R04173, EC 2.6.1.52). Catalysed by phosphoserine aminotransferase: DO78_1557.
2,3,4,5-Tetrahydrodipicolinate <=> (2S,4S)-4-Hydroxy-2,3,4,5-tetrahydrodipicolinate. 2,3,4,5-Tetrahydrodipicolinate + NAD+ + H2O <=> (2S,4S)-4-Hydroxy-2,3,4,5-tetrahydrodipicolinate + NADH + H+ (R04198, EC 1.17.1.8). Catalysed by 4-hydroxy-tetrahydrodipicolinate reductase: dapB (DO78_2870).
2,3,4,5-Tetrahydrodipicolinate <=> (2S,4S)-4-Hydroxy-2,3,4,5-tetrahydrodipicolinate. 2,3,4,5-Tetrahydrodipicolinate + NADP+ + H2O <=> (2S,4S)-4-Hydroxy-2,3,4,5-tetrahydrodipicolinate + NADPH + H+ (R04199, EC 1.17.1.8). Catalysed by 4-hydroxy-tetrahydrodipicolinate reductase: dapB.
2,3,4,5-Tetrahydrodipicolinate <=> N-Succinyl-2-L-amino-6-oxoheptanedioate. Succinyl-CoA + 2,3,4,5-Tetrahydrodipicolinate + H2O <=> CoA + N-Succinyl-2-L-amino-6-oxoheptanedioate (R04365, EC 2.3.1.117). Catalysed by 2,3,4,5-tetrahydropyridine-2,6-dicarboxylate N-succinyltransferase: dapD (DO78_2850).
N-Succinyl-LL-2,6-diaminoheptanedioate <=> N-Succinyl-2-L-amino-6-oxoheptanedioate. N-Succinyl-LL-2,6-diaminoheptanedioate + 2-Oxoglutarate <=> N-Succinyl-2-L-amino-6-oxoheptanedioate + L-Glutamate (R04475, EC 2.6.1.17). Catalysed by acetylornithine/N-succinyldiaminopimelate aminotransferase: argD (DO78_257).
3-Sulfocatechol <=> 2-Hydroxymuconate. 3-Sulfocatechol + Oxygen + H2O <=> 2-Hydroxymuconate + Sulfite (R07795, EC 1.13.11.2). Catalysed by catechol 2,3-dioxygenase: DO78_765.
Chloroacetaldehyde <=> Chloroacetic acid. Chloroacetaldehyde + NAD+ + H2O <=> Chloroacetic acid + NADH + H+ (R05286, EC 1.2.1.3). Catalysed by aldehyde dehydrogenase (NAD+): DO78_129, aldA, DO78_2837.
Chloroacetic acid <=> Glycolate. Chloroacetic acid + H2O <=> Glycolate + Hydrochloric acid (R05287, EC 3.8.1.2). Catalysed by 2-haloacid dehalogenase: DO78_430, dehII (DO78_500).
trans-3-Chloro-2-propene-1-ol <=> trans-3-Chloroallyl aldehyde. trans-3-Chloro-2-propene-1-ol + NAD+ <=> trans-3-Chloroallyl aldehyde + NADH + H+ (R05233, EC 1.1.1.1). Catalysed by alcohol dehydrogenase: DO78_2568, DO78_769; S-(hydroxymethyl)glutathione dehydrogenase / alcohol dehydrogenase: DO78_58; alcohol dehydrogenase, propanol-preferring: DO78_130, DO78_974.
trans-3-Chloroallyl aldehyde <=> trans-3-Chloroacrylic acid. trans-3-Chloroallyl aldehyde + H2O <=> trans-3-Chloroacrylic acid + 2 H+ (R05237, EC 1.2.1.3). Catalysed by aldehyde dehydrogenase (NAD+): DO78_129, aldA, DO78_2837.
cis-3-Chloro-2-propene-1-ol <=> cis-3-Chloroallyl aldehyde. cis-3-Chloro-2-propene-1-ol + NAD+ <=> cis-3-Chloroallyl aldehyde + NADH + H+ (R05234, EC 1.1.1.1). Catalysed by alcohol dehydrogenase: DO78_2568, DO78_769; S-(hydroxymethyl)glutathione dehydrogenase / alcohol dehydrogenase: DO78_58; alcohol dehydrogenase, propanol-preferring: DO78_130, DO78_974.
cis-3-Chloroallyl aldehyde <=> cis-3-Chloroacrylic acid. cis-3-Chloroallyl aldehyde + H2O <=> cis-3-Chloroacrylic acid + 2 H+ (R05238, EC 1.2.1.3). Catalysed by aldehyde dehydrogenase (NAD+): DO78_129, aldA, DO78_2837.
3-Vinylcatechol <=> 2-Hydroxy-6-oxoocta-2,4,7-trienoate. 3-Vinylcatechol + Oxygen <=> 2-Hydroxy-6-oxoocta-2,4,7-trienoate (R05404, EC 1.13.11.2). Catalysed by catechol 2,3-dioxygenase: DO78_765.
Phenylpropanoate <=> cis-3-(Carboxy-ethyl)-3,5-cyclo-hexadiene-1,2-diol. Phenylpropanoate + Oxygen + NADH + H+ <=> cis-3-(Carboxy-ethyl)-3,5-cyclo-hexadiene-1,2-diol + NAD+ (R06782, EC 1.14.12.19). Catalysed by 3-phenylpropionate/trans-cinnamate dioxygenase ferredoxin reductase component: thcD.
4-Chlorocatechol <=> 5-Chloro-2-hydroxymuconic semialdehyde. 4-Chlorocatechol + Oxygen <=> 5-Chloro-2-hydroxymuconic semialdehyde (R05406, EC 1.13.11.2). Catalysed by catechol 2,3-dioxygenase: DO78_765.
Lactoyl-CoA <=> (S)-Lactate. Lactoyl-CoA + Acetate <=> (S)-Lactate + Acetyl-CoA (R05508, EC 2.8.3.1). Catalysed by propionate CoA-transferase: DO78_1885.
D-Mannonate <=> 2-Dehydro-3-deoxy-D-gluconate. D-Mannonate <=> 2-Dehydro-3-deoxy-D-gluconate + H2O (R05606, EC 4.2.1.8). Catalysed by mannonate dehydratase: uxuA (DO78_2645).
1-Hydroxymethylnaphthalene <=> 1-Naphthaldehyde. 1-Hydroxymethylnaphthalene + NAD+ <=> 1-Naphthaldehyde + NADH + H+ (R06917, EC 1.1.1.1). Catalysed by alcohol dehydrogenase: DO78_2568, DO78_769; S-(hydroxymethyl)glutathione dehydrogenase / alcohol dehydrogenase: DO78_58; alcohol dehydrogenase, propanol-preferring: DO78_130, DO78_974.
(2-Naphthyl)methanol <=> 2-Naphthaldehyde. (2-Naphthyl)methanol + NAD+ <=> 2-Naphthaldehyde + NADH + H+ (R06927, EC 1.1.1.1). Catalysed by alcohol dehydrogenase: DO78_2568, DO78_769; S-(hydroxymethyl)glutathione dehydrogenase / alcohol dehydrogenase: DO78_58; alcohol dehydrogenase, propanol-preferring: DO78_130, DO78_974.
2-Phenylacetamide <=> Phenylacetic acid. 2-Phenylacetamide + H2O <=> Phenylacetic acid + Ammonia (R02540, EC 3.5.1.4). Catalysed by amidase: DO78_2920, DO78_3119.
Benzamide <=> Benzoate. Benzamide + H2O <=> Benzoate + Ammonia (R05590, EC 3.5.1.4). Catalysed by amidase: DO78_2920, DO78_3119.
Trinitrotoluene <=> 4-Hydroxylamino-2,6-dinitrotoluene. Trinitrotoluene + 2 NADPH + 2 H+ <=> 4-Hydroxylamino-2,6-dinitrotoluene + 2 NADP+ + H2O (R08014, EC 1.-.-.-). Catalysed by N-ethylmaleimide reductase: DO78_2724.
Trinitrotoluene <=> 4-Hydroxylamino-2,6-dinitrotoluene. Trinitrotoluene + 2 NADH + 2 H+ <=> 4-Hydroxylamino-2,6-dinitrotoluene + 2 NAD+ + H2O (R08017, EC 1.-.-.-). Catalysed by N-ethylmaleimide reductase: DO78_2724.
Trinitrotoluene <=> 2-Hydroxylamino-4,6-dinitrotoluene. Trinitrotoluene + 2 NADH + 2 H+ <=> 2-Hydroxylamino-4,6-dinitrotoluene + 2 NAD+ + H2O (R08042, EC 1.-.-.-). Catalysed by N-ethylmaleimide reductase: DO78_2724.
L-Fuconate <=> 2-Dehydro-3-deoxy-L-fuconate. L-Fuconate <=> 2-Dehydro-3-deoxy-L-fuconate + H2O (R03688, EC 4.2.1.68). Catalysed by L-fuconate dehydratase: DO78_171.
2-Dehydro-3-deoxy-L-fuconate <=> 2,4-Diketo-3-deoxy-L-fuconate. 2-Dehydro-3-deoxy-L-fuconate + NAD+ <=> 2,4-Diketo-3-deoxy-L-fuconate + NADH + H+ (R10690, EC 1.1.1.434). Catalysed by 2-dehydro-3-deoxy-L-fuconate 4-dehydrogenase: bdh2 (DO78_169).
1D-chiro-Inositol <=> 1-Keto-D-chiro-inositol. 1D-chiro-Inositol + NAD+ <=> 1-Keto-D-chiro-inositol + NADH + H+ (R09951, EC 1.1.1.369). Catalysed by myo-inositol 2-dehydrogenase / D-chiro-inositol 1-dehydrogenase: idhA.

Other genes on the map:
DO78_1234: rbsD / FucU transport family protein [K02431; EC 5.1.3.29]
DO78_935: ferredoxin [K04755]

This pathway is Microbial metabolism in diverse environments - Brucella abortus NCTC 10505.
KEGG pathway babc01120

Modules complete in this genome:
Pentose phosphate pathway (Pentose phosphate cycle) (M00004)
Pentose phosphate pathway, oxidative phase, glucose-6P => ribulose-5P (M00006)
Pentose phosphate pathway, non-oxidative phase, fructose-6P => ribose-5P (M00007)
Entner-Doudoroff pathway, glucose-6P => glyceraldehyde-3P + pyruvate (M00008)
Assimilatory sulfate reduction, sulfate => H2S (M00176)
Denitrification, nitrate => nitrogen (M00529)
CAM (Crassulacean acid metabolism), light (M00169)

Related pathways:
Glycolysis / Gluconeogenesis; Citrate cycle (TCA cycle); Pentose phosphate pathway; Fructose and mannose metabolism; Ascorbate and aldarate metabolism; Purine metabolism; Glycine, serine and threonine metabolism; Lysine biosynthesis; Lysine degradation; Tyrosine metabolism; Phenylalanine metabolism; Chlorocyclohexane and chlorobenzene degradation; Benzoate degradation; Phosphonate and phosphinate metabolism; Inositol phosphate metabolism; Pyruvate metabolism; Xylene degradation; Chloroalkane and chloroalkene degradation; Naphthalene degradation; Aminobenzoate degradation; Glyoxylate and dicarboxylate metabolism; Nitrotoluene degradation; Styrene degradation; Methane metabolism; Vitamin B6 metabolism; Nicotinate and nicotinamide metabolism; Pinene, camphor and geraniol degradation; Nitrogen metabolism; Sulfur metabolism; Caprolactam degradation
